De Novo Triacylglycerol Biosynthesis TG(18:1(9Z)/22:5(4Z,7Z,10Z,13Z,16Z)/18:4(6Z,9Z,12Z,15Z)) (SMP0155198)

Organism: Bos taurus
Category: Metabolite Pathway / Metabolic
Propagated by homology from SMP0022459

Description
A triglyceride (TG, triacylglycerol, TAG, or triacylglyceride) is an ester derived from glycerol and three fatty acids. Triglycerides are the main constituents of body fat in humans and other animals, as well as vegetable fat. They are also present in the blood to enable the bidirectional transference of adipose fat and blood glucose from the liver, and are a major component of human skin oils. (Wikipedia) De novo biosynthesis of triglycerides is also known as the phosphatidic acid pathway, and it is mainly associated with the liver and adipose tissue. All membrane-localized enzymes are coloured dark green in the image. First, dihydroxyacetone phosphate (or glycerone phosphate) from glycolysis is used by the cytosolic enzyme glycerol-3-phosphate dehydrogenase [NAD(+)] to synthesize sn-glycerol 3-phosphate. Second, the mitochondrial outer membrane enzyme glycerol-3-phosphate acyltransferase esterifies an acyl-group to the sn-1 position of sn-glycerol 3-phosphate to form 1-acyl-sn-glycerol 3-phosphate (lysophosphatidic acid or LPA). The next three steps are localized to the endoplasmic reticulum membrane. The enzyme 1-acyl-sn-glycerol-3-phosphate acyltransferase converts LPA into phosphatidic acid (1,2-diacyl-sn-glycerol 3-phosphate) by esterifying an acyl-group to the sn-2 position of the glycerol backbone. Next, magnesium-dependent phosphatidate phosphatase catalyzes the conversion of phosphatidic acid into diacylglycerol. Last, the enzyme diacylglycerol O-acyltransferase synthesizes triacylglycerol from diacylglycerol and a fatty acyl-CoA.

Reactions among these elements
1. Dihydroxyacetone phosphate + NADH => Glycerol 3-phosphate + NAD; enzyme: Glycerol-3-phosphate dehydrogenase [NAD(+)], cytoplasmic (GPD1)
2. Oleoyl-CoA + Glycerol 3-phosphate => Coenzyme A + LysoPA(18:1(9Z)/0:0); enzyme: Glycerol-3-phosphate acyltransferase (GNPAT), glycerol-3-phosphate acyltransferase
3. LysoPA(18:1(9Z)/0:0) + Osbondoyl-CoA => Coenzyme A + PA(18:1(9Z)/22:5(4Z,7Z,10Z,13Z,16Z)); enzyme: 1-Acyl-sn-glycerol-3-phosphate acyltransferase (AGPAT1)
4. PA(18:1(9Z)/22:5(4Z,7Z,10Z,13Z,16Z)) + Water => DG(18:1(9Z)/22:5(4Z,7Z,10Z,13Z,16Z)/0:0) + Phosphate; enzyme: Phosphatidate phosphatase
5. DG(18:1(9Z)/22:5(4Z,7Z,10Z,13Z,16Z)/0:0) + Stearidonoyl-CoA => TG(18:1(9Z)/22:5(4Z,7Z,10Z,13Z,16Z)/18:4(6Z,9Z,12Z,15Z)) + Coenzyme A; enzyme: Diacylglycerol O-acyltransferase

Proteins
Glycerol-3-phosphate dehydrogenase [NAD(+)], cytoplasmic (GPD1, Q5EA88)

Metabolites
Coenzyme A; DG(18:1(9Z)/22:5(4Z,7Z,10Z,13Z,16Z)/0:0); Dihydroxyacetone phosphate; Glycerol 3-phosphate; Hydrogen Ion; LysoPA(18:1(9Z)/0:0); NAD; NADH; Oleoyl-CoA; Osbondoyl-CoA; PA(18:1(9Z)/22:5(4Z,7Z,10Z,13Z,16Z)); Phosphate; Stearidonoyl-CoA; TG(18:1(9Z)/22:5(4Z,7Z,10Z,13Z,16Z)/18:4(6Z,9Z,12Z,15Z)); Water

References
PMID 16305752, PMID 16276094, PMID 11860120, PMID 19393038, PMID 11827942, PMID 12077321